Lactobacillus salivarius strain KLF003 (Tjmoutinho/Lactobacillus): Retinol metabolism
Organism: Ligilactobacillus salivarius
4 reactions and 3 genes.
The model file names no subsystems; reactions are grouped by the subsystem or pathway that their identifiers have in BiGG, VMH, KEGG or MetaCyc, so a group may be only a fragment of its pathway.

1. Palmitoyl-CoA:retinol O-acyltransferase, EC 2.3.1.76
   Palmitoyl-CoA + Retinol ⇌ CoA + Retinol palmitate  (cytosol)
   Genes: 1624__SBML_DOTXSBML_DOT__peg_._1163

2. Acyl-CoA:retinol O-acyltransferase, EC 2.3.1.76
   Retinol + Acyl-CoA ⇌ CoA + H+ + Retinyl ester  (cytosol)
   Genes: 1624__SBML_DOTXSBML_DOT__peg_._1163

3. Retinol:NAD+ oxidoreductase, EC 1.1.1.1, 1.1.1.105
   NAD + Retinol ⇌ NADH + H+ + Retinal  (cytosol)
   Genes: 1624__SBML_DOTXSBML_DOT__peg_._1065 or 1624__SBML_DOTXSBML_DOT__peg_._967

4. Palmitoyl-CoA:retinol O-acyltransferase, EC 2.3.1.76
   Palmitoyl-CoA + 11-cis-Retinol ⇌ CoA + 11-cis-Retinyl palmitate  (cytosol)
   Genes: 1624__SBML_DOTXSBML_DOT__peg_._1163

Genes: 1624__SBML_DOTXSBML_DOT__peg_._1163, 1624__SBML_DOTXSBML_DOT__peg_._1065, 1624__SBML_DOTXSBML_DOT__peg_._967